One subsystem of 726.440 (emmamglass/PATHGENN), a genome-scale metabolic model of Haemophilus haemolyticus: 13 reactions and 14 genes.
The model file names no subsystems; reactions are grouped by the subsystem or pathway that their identifiers have in BiGG, VMH, KEGG or MetaCyc, so a group may be only a fragment of its pathway.
Identifiers like hhz:NCTC10839_01020 are KEGG genes, often of other species, which seem to stand in for this genome's matching genes.

1. Rxnbwi-19.X, EC 2.7.1.23
   ATP + NAD <=> NADP + ADP + H+  (cytosol)
   Genes: hhz:NCTC10839_01020

2. Nad(P)(+) Transhydrogenase (B-Specific), EC 1.6.1.1, 1.6.1.2, 1.6.1.3
   NAD + NADPH <=> NADH + NADP  (cytosol)
   Genes: hit:NTHI1802 or hiq:CGSHiGG_00470

3. NAD diphosphatase, EC 3.6.1.22, 3.6.1.9
   H2O + NAD => AMP + 2 H+ + Nicotinamide ribonucleotide  (cytosol)
   Genes: hit:NTHI0591 or hhz:NCTC10839_00703

4. Nicotinamide ribonucleotide phosphohydrolase, EC 3.1.3.5
   Nicotinamide ribonucleotide + H2O <=> N-Ribosylnicotinamide + Phosphate  (cytosol)
   Genes: bana:BARAN1_0251 or hay:C3V42_06475 or hiw:NTHI477_00146 or hay:C3V42_04485

5. ATP:N-ribosylnicotinamide 5'-phosphotransferase, EC 2.7.1.22
   ATP + N-Ribosylnicotinamide <=> ADP + H+ + Nicotinamide ribonucleotide  (cytosol)
   Genes: hay:C3V42_02945

6. Atp:Nicotinamide-Nucleotide Adenylyltransferase, Nucleus, EC 2.7.7.1, 2.7.7.18
   ATP + Nicotinamide ribonucleotide <=> NAD + PPi  (cytosol)
   Genes: gdj:Gdia_1083 or hay:C3V42_02945

7. N-Ribosylnicotinamide:orthophosphate ribosyltransferase, EC 2.4.2.1
   Phosphate + N-Ribosylnicotinamide <=> Nicotinamide + H+ + Ribose 1-phosphate  (cytosol)
   Genes: hhz:NCTC10839_00627

8. Nicotinate D-ribonucleoside:orthophosphate ribosyltransferase, EC 2.4.2.1
   Nicotinate D-ribonucleoside + Phosphate <=> H+ + Niacin + Ribose 1-phosphate  (cytosol)
   Genes: hhz:NCTC10839_00627

9. Nicotinate Phosphoribosyltransferase, EC 2.4.2.11
   PPi + Nicotinate ribonucleotide <=> PRPP + Niacin  (cytosol)
   Genes: aaxa:NCTC10138_01451

10. Quinolinate Synthase, EC 2.5.1.72
   Iminoaspartate + Glycerone-phosphate => Quinolinate + 2 H2O + Phosphate + H+  (cytosol)
   Genes: saga:M5M_19155

11. Nicotinate D-ribonucleotide phosphohydrolase, EC 3.1.3.5
   H2O + Nicotinate ribonucleotide => Nicotinate D-ribonucleoside + Phosphate  (cytosol)
   Genes: bana:BARAN1_0251 or hay:C3V42_06475 or hiw:NTHI477_00146 or hay:C3V42_04485

12. Atp:Nicotinamide-Nucleotide Adenylyltransferase, Nucleus, EC 2.7.7.1, 2.7.7.18
   ATP + Nicotinate ribonucleotide => Deamido-NAD + PPi  (cytosol)
   Genes: gdj:Gdia_1083 or hay:C3V42_02945

13. Deamino-NAD+ nucleotidohydrolase, EC 3.6.1.22, 3.6.1.9
   H2O + Deamido-NAD <=> AMP + 2 H+ + Nicotinate ribonucleotide  (cytosol)
   Genes: hit:NTHI0591 or hhz:NCTC10839_00703

Subsystem: Nicotinate and nicotinamide metabolism